Plant polysaccharide degradation in Salmonella enterica subsp enterica serovar Enteritidis str SARB17
Subsystem of AGORA2 Salmonella enterica subsp enterica serovar Enteritidis str SARB17, a genome-scale metabolic model of Salmonella enterica subsp enterica serovar Enteritidis str SARB17, version 2.01. It holds 6 reactions and 4 genes.

1. UDP-apiose:apigenin 7-O-beta-D-glucoside 2-O-beta-D-apiofuranosyltransferase (ABGAFT)
   Apigenin 7-O-beta-D-glucoside + UDP-apiose ⇌ Apigenin 7-O-[beta-D-apiosyl-(1->2)-beta-D-glucoside] + proton + UDP  (cytosol)
   Genes: SEEERB17_RS35940

2. arabinotriose arabinosidase, periplasmatic (ARABASE3epp)
   Arabinotriose + 2 Water → 3 L-arabinose  (periplasm)

3. ATP:L-arabinose 1-phosphotransferase (ARABPT)
   L-arabinose + ATP ⇌ ADP + beta-L-Arabinose 1-phosphate  (cytosol)
   Genes: SEEERB17_RS28625 or WP_000143964.1

4. a-galactosidase (melibiose) (GALS3), EC 3.2.1.22
   Water + Melibiose → D-Galactose + D-glucose  (cytosol)
   Genes: SEEERB17_RS40600
   MetaNetX MNXR93706

5. a-galactosidase (stachyose) (STYSGH), EC 3.2.1.22
   Water + Stachyose ⇌ D-Galactose + Raffinose  (cytosol)
   Genes: SEEERB17_RS40600
   MetaNetX MNXR35877

6. Raffinose galactohydrolase (RAFGH), EC 3.2.1.22
   Water + Raffinose → D-Galactose + Sucrose  (cytosol)
   Genes: SEEERB17_RS40600
   MetaNetX MNXR32322

Genes: SEEERB17_RS35940, SEEERB17_RS28625, WP_000143964.1, SEEERB17_RS40600